One subsystem of blankName (QuantitativeBiology/ai-hackathon-humangem), a genome-scale metabolic model of Homo sapiens: 4157 reactions and 563 genes (part 5 of 19).

- alanine [cytosol] + homoserine [extracellular] <-> alanine [extracellular] + homoserine [cytosol]. MAR05485, encoded by SLC7A5. PMID 14770309, 14770310.
- alanine [cytosol] + isoleucine [extracellular] <-> alanine [extracellular] + isoleucine [cytosol]. MAR05486, encoded by SLC7A5. PMID 14770309, 14770310.
- alanine [extracellular] + glycine [cytosol] + Na+ [extracellular] -> alanine [cytosol] + glycine [extracellular] + Na+ [cytosol]. MAR05602, encoded by SLC7A6 or SLC7A5. PMID 14770309, 14770310.
- alanine [cytosol] + glycine [extracellular] + Na+ [extracellular] -> alanine [extracellular] + glycine [cytosol] + Na+ [cytosol]. MAR05587, encoded by SLC7A6 or SLC7A5. PMID 14770309, 14770310.
- alanine [extracellular] + glutamine [cytosol] + Na+ [extracellular] -> alanine [cytosol] + glutamine [extracellular] + Na+ [cytosol]. MAR05603, encoded by SLC7A6 or SLC1A5. PMID 14770309, 14770310.
- alanine [cytosol] + glutamine [extracellular] + Na+ [extracellular] -> alanine [extracellular] + glutamine [cytosol] + Na+ [cytosol]. MAR05618, encoded by SLC7A6 or SLC1A5. PMID 14770309, 14770310.
- alanine [extracellular] + Na+ [extracellular] + serine [cytosol] -> alanine [cytosol] + Na+ [cytosol] + serine [extracellular]. MAR05604, encoded by SLC7A6 or SLC1A5 or SLC1A4. PMID 14770309, 14770310.
- alanine [cytosol] + Na+ [extracellular] + serine [extracellular] -> alanine [extracellular] + Na+ [cytosol] + serine [cytosol]. MAR05633, encoded by SLC7A6 or SLC1A5 or SLC1A4. PMID 14770309, 14770310.
- alanine [extracellular] + methionine [cytosol] + Na+ [extracellular] -> alanine [cytosol] + methionine [extracellular] + Na+ [cytosol]. MAR05605, encoded by SLC7A6 or SLC7A5. PMID 14770309, 14770310.
- alanine [cytosol] + methionine [extracellular] + Na+ [extracellular] -> alanine [extracellular] + methionine [cytosol] + Na+ [cytosol]. MAR05648, encoded by SLC7A6 or SLC7A5. PMID 14770309, 14770310.
- alanine [extracellular] + Na+ [extracellular] + tryptophan [cytosol] -> alanine [cytosol] + Na+ [cytosol] + tryptophan [extracellular]. MAR05606, encoded by SLC7A6 or SLC7A5. PMID 14770309, 14770310.
- alanine [cytosol] + Na+ [extracellular] + tryptophan [extracellular] -> alanine [extracellular] + Na+ [cytosol] + tryptophan [cytosol]. MAR05663, encoded by SLC7A6 or SLC7A5. PMID 14770309, 14770310.
- alanine [extracellular] + Na+ [extracellular] + phenylalanine [cytosol] -> alanine [cytosol] + Na+ [cytosol] + phenylalanine [extracellular]. MAR05607, encoded by SLC7A6 or SLC7A5. PMID 14770309, 14770310.
- alanine [cytosol] + Na+ [extracellular] + phenylalanine [extracellular] -> alanine [extracellular] + Na+ [cytosol] + phenylalanine [cytosol]. MAR05678, encoded by SLC7A6. PMID 14770309, 14770310.
- alanine [extracellular] + Na+ [extracellular] + tyrosine [cytosol] -> alanine [cytosol] + Na+ [cytosol] + tyrosine [extracellular]. MAR05608, encoded by SLC7A6 or SLC7A5. PMID 14770309, 14770310.
- alanine [cytosol] + Na+ [extracellular] + tyrosine [extracellular] -> alanine [extracellular] + Na+ [cytosol] + tyrosine [cytosol]. MAR05693, encoded by SLC7A6. PMID 14770309, 14770310.
- alanine [extracellular] + cysteine [cytosol] + Na+ [extracellular] -> alanine [cytosol] + cysteine [extracellular] + Na+ [cytosol]. MAR05609, encoded by SLC7A6 or SLC1A5 or SLC1A4. PMID 14770309, 14770310.
- alanine [cytosol] + cysteine [extracellular] + Na+ [extracellular] -> alanine [extracellular] + cysteine [cytosol] + Na+ [cytosol]. MAR05708, encoded by SLC7A6 or SLC1A5 or SLC1A4. PMID 14770309, 14770310.
- alanine [extracellular] + leucine [cytosol] + Na+ [extracellular] -> alanine [cytosol] + leucine [extracellular] + Na+ [cytosol]. MAR05610, encoded by SLC7A6 or SLC7A5. PMID 14770309, 14770310.
- alanine [cytosol] + leucine [extracellular] + Na+ [extracellular] -> alanine [extracellular] + leucine [cytosol] + Na+ [cytosol]. MAR05723, encoded by SLC7A6. PMID 14770309, 14770310.
- alanine [extracellular] + Na+ [extracellular] + proline [cytosol] -> alanine [cytosol] + Na+ [cytosol] + proline [extracellular]. MAR05611, encoded by SLC7A6 or SLC7A5. PMID 14770309, 14770310.
- alanine [cytosol] + Na+ [extracellular] + proline [extracellular] -> alanine [extracellular] + Na+ [cytosol] + proline [cytosol]. MAR05738, encoded by SLC7A6. PMID 14770309, 14770310.
- alanine [extracellular] + asparagine [cytosol] + Na+ [extracellular] -> alanine [cytosol] + asparagine [extracellular] + Na+ [cytosol]. MAR05612, encoded by SLC7A6 or SLC1A5. PMID 14770309, 14770310.
- alanine [cytosol] + asparagine [extracellular] + Na+ [extracellular] -> alanine [extracellular] + asparagine [cytosol] + Na+ [cytosol]. MAR05753, encoded by SLC7A6 or SLC1A5. PMID 14770309, 14770310.
- alanine [extracellular] + Na+ [extracellular] + valine [cytosol] -> alanine [cytosol] + Na+ [cytosol] + valine [extracellular]. MAR05613, encoded by SLC7A6 or SLC7A5. PMID 14770309, 14770310.
- alanine [cytosol] + Na+ [extracellular] + valine [extracellular] -> alanine [extracellular] + Na+ [cytosol] + valine [cytosol]. MAR05768, encoded by SLC7A6. PMID 14770309, 14770310.
- alanine [extracellular] + Na+ [extracellular] + threonine [cytosol] -> alanine [cytosol] + Na+ [cytosol] + threonine [extracellular]. MAR05614, encoded by SLC7A6 or SLC1A5 or SLC1A4. PMID 14770309, 14770310.
- alanine [cytosol] + Na+ [extracellular] + threonine [extracellular] -> alanine [extracellular] + Na+ [cytosol] + threonine [cytosol]. MAR05783, encoded by SLC7A6 or SLC1A5 or SLC1A4. PMID 14770309, 14770310.
- alanine [extracellular] + homoserine [cytosol] + Na+ [extracellular] -> alanine [cytosol] + homoserine [extracellular] + Na+ [cytosol]. MAR05615, encoded by SLC7A6 or SLC7A5. PMID 14770309, 14770310.
- alanine [cytosol] + homoserine [extracellular] + Na+ [extracellular] -> alanine [extracellular] + homoserine [cytosol] + Na+ [cytosol]. MAR05798, encoded by SLC7A6. PMID 14770309, 14770310.
- alanine [extracellular] + isoleucine [cytosol] + Na+ [extracellular] -> alanine [cytosol] + isoleucine [extracellular] + Na+ [cytosol]. MAR05616, encoded by SLC7A6 or SLC7A5. PMID 14770309, 14770310.
- alanine [cytosol] + isoleucine [extracellular] + Na+ [extracellular] -> alanine [extracellular] + isoleucine [cytosol] + Na+ [cytosol]. MAR05813, encoded by SLC7A6. PMID 14770309, 14770310.
- alanine [extracellular] + lysine [cytosol] + Na+ [extracellular] -> alanine [cytosol] + lysine [extracellular] + Na+ [cytosol]. MAR05832, encoded by SLC7A6. PMID 14770309, 14770310.
- alanine [cytosol] + lysine [extracellular] -> alanine [extracellular] + lysine [cytosol]. MAR05908, encoded by SLC7A9 and SLC7A6 and SLC3A1. PMID 14770309, 14770310.
- alanine [extracellular] + arginine [cytosol] + Na+ [extracellular] -> alanine [cytosol] + arginine [extracellular] + Na+ [cytosol]. MAR05833, encoded by SLC7A6. PMID 14770309, 14770310.
- alanine [cytosol] + arginine [extracellular] -> alanine [extracellular] + arginine [cytosol]. MAR05924, encoded by SLC7A9 and SLC7A6 and SLC3A1. PMID 14770309, 14770310.
- alanine [extracellular] + Na+ [extracellular] + ornithine [cytosol] -> alanine [cytosol] + Na+ [cytosol] + ornithine [extracellular]. MAR05834, encoded by SLC7A6. PMID 14770309, 14770310.
- alanine [cytosol] + ornithine [extracellular] -> alanine [extracellular] + ornithine [cytosol]. MAR05940, encoded by SLC7A9 and SLC7A6 and SLC3A1. PMID 14770309, 14770310.
- alanine [extracellular] + histidine [cytosol] + Na+ [extracellular] -> alanine [cytosol] + histidine [extracellular] + Na+ [cytosol]. MAR05835, encoded by SLC7A6. PMID 14770309, 14770310.
- alanine [cytosol] + histidine [extracellular] -> alanine [extracellular] + histidine [cytosol]. MAR05956, encoded by SLC7A9 and SLC7A6 and SLC3A1. PMID 14770309, 14770310.
- alanine [extracellular] + citrulline [cytosol] + Na+ [extracellular] -> alanine [cytosol] + citrulline [extracellular] + Na+ [cytosol]. MAR05836, encoded by SLC7A6. PMID 14770309, 14770310.
- alanine [cytosol] + citrulline [extracellular] -> alanine [extracellular] + citrulline [cytosol]. MAR05972, encoded by SLC7A9 and SLC7A6 and SLC3A1. PMID 14770309, 14770310.
- alanine [extracellular] + H+ [extracellular] -> alanine [cytosol] + H+ [cytosol]. MAR06372, encoded by SLC36A1 or SLC36A4 or SLC36A3 or SLC36A2. PMID 12748860.
- alanine [cytosol] -> alanine [mitochondria]. MAR05113, encoded by SFXN1. PMID 30442778.
- alanine [cytosol] <-> alanine [peroxisome]. MAR04790, no gene assigned.
- alanine [lysosome] + H+ [lysosome] <-> alanine [cytosol] + H+ [cytosol]. L-Alanine Reversible Transport via Proton Symport, Lysosomal, encoded by SLC36A1. PMID 11390972, 11959859.
- alanine [cytosol] + cystine [extracellular] -> alanine [extracellular] + cystine [cytosol]. Transport of L-Cystine (L-Alanine antiport) by B0, +At Transporter, encoded by SLC7A9 and SLC3A1. PMID 10958334, 19184091, 18195088, 11546643.
- alanine [extracellular] + H+ [cytosol] + Na+ [extracellular] -> alanine [cytosol] + H+ [extracellular] + Na+ [cytosol]. MAR09605, encoded by SLC38A5.
- alanine [extracellular] + arginine [cytosol] + H+ [extracellular] -> alanine [cytosol] + arginine [extracellular] + H+ [cytosol]. Transport of Alanine by Y+Lat1 Or Y+Lat2 with Symporter of H, encoded by (SLC7A6 and SLC3A2) or (SLC7A7 and SLC3A2). PMID 11546643, 18195088.
- arginine [extracellular] -> arginine [cytosol]. MAR05068, encoded by SLC7A2 or SLC38A4 or SLC7A1 or SLC7A3. PMID 17466261, 7718542, 10049700, 10072483, 10391915, 10574970, 11004451, 11311135, 11389679, 11557028, 11564694, 11742812, 11827462, 12117417, 12824232, 14574404, 14770310, 7690540, 9751058, 9759917, 12883891, 16288981, 1904693, 4424190, 6432599, 9868191, 15465786, 16082501.
- arginine [cytosol] + lysine [extracellular] <-> arginine [extracellular] + lysine [cytosol]. MAR05578, encoded by SLC7A6 or SLC7A5 or SLC3A2. PMID 14770309, 14770310.
- arginine [cytosol] + ornithine [extracellular] <-> arginine [extracellular] + ornithine [cytosol]. MAR05582, encoded by SLC7A6 or SLC7A5. PMID 14770309, 14770310.
- arginine [cytosol] + histidine [extracellular] <-> arginine [extracellular] + histidine [cytosol]. MAR05583, encoded by SLC7A6 or SLC7A5. PMID 14770309, 14770310.
- arginine [cytosol] + citrulline [extracellular] <-> arginine [extracellular] + citrulline [cytosol]. MAR05584, encoded by SLC7A6 or SLC7A5. PMID 14770309, 14770310.
- arginine [extracellular] + glycine [cytosol] -> arginine [cytosol] + glycine [extracellular]. MAR05923, encoded by SLC7A9 and SLC7A6 and SLC3A1. PMID 14770309, 14770310.
- arginine [cytosol] + glycine [extracellular] + Na+ [extracellular] -> arginine [extracellular] + glycine [cytosol] + Na+ [cytosol]. MAR05828, encoded by SLC7A6. PMID 14770309, 14770310.
- arginine [extracellular] + glutamine [cytosol] -> arginine [cytosol] + glutamine [extracellular]. MAR05925, encoded by SLC7A9 and SLC7A6 and SLC3A1. PMID 14770309, 14770310.
- arginine [cytosol] + glutamine [extracellular] + Na+ [extracellular] -> arginine [extracellular] + glutamine [cytosol] + Na+ [cytosol]. MAR05838, encoded by SLC7A6. PMID 14770309, 14770310.
- arginine [extracellular] + serine [cytosol] -> arginine [cytosol] + serine [extracellular]. MAR05926, encoded by SLC7A9 and SLC7A6 and SLC3A1. PMID 14770309, 14770310.
- arginine [cytosol] + Na+ [extracellular] + serine [extracellular] -> arginine [extracellular] + Na+ [cytosol] + serine [cytosol]. MAR05843, encoded by SLC7A6. PMID 14770309, 14770310.
- arginine [extracellular] + methionine [cytosol] -> arginine [cytosol] + methionine [extracellular]. MAR05927, encoded by SLC7A9 and SLC7A6 and SLC3A1. PMID 14770309, 14770310.
- arginine [cytosol] + methionine [extracellular] + Na+ [extracellular] -> arginine [extracellular] + methionine [cytosol] + Na+ [cytosol]. MAR05848, encoded by SLC7A6. PMID 14770309, 14770310.
- arginine [extracellular] + tryptophan [cytosol] -> arginine [cytosol] + tryptophan [extracellular]. MAR05928, encoded by SLC7A9 and SLC7A6 and SLC3A1. PMID 14770309, 14770310.
- arginine [cytosol] + Na+ [extracellular] + tryptophan [extracellular] -> arginine [extracellular] + Na+ [cytosol] + tryptophan [cytosol]. MAR05853, encoded by SLC7A6. PMID 14770309, 14770310.
- arginine [extracellular] + phenylalanine [cytosol] -> arginine [cytosol] + phenylalanine [extracellular]. MAR05929, encoded by SLC7A9 and SLC7A6 and SLC3A1. PMID 14770309, 14770310.
- arginine [cytosol] + Na+ [extracellular] + phenylalanine [extracellular] -> arginine [extracellular] + Na+ [cytosol] + phenylalanine [cytosol]. MAR05858, encoded by SLC7A6. PMID 14770309, 14770310.
- arginine [extracellular] + tyrosine [cytosol] -> arginine [cytosol] + tyrosine [extracellular]. MAR05930, encoded by SLC7A9 and SLC7A6 and SLC3A1. PMID 14770309, 14770310.
- arginine [cytosol] + Na+ [extracellular] + tyrosine [extracellular] -> arginine [extracellular] + Na+ [cytosol] + tyrosine [cytosol]. MAR05863, encoded by SLC7A6. PMID 14770309, 14770310.
- arginine [extracellular] + cysteine [cytosol] -> arginine [cytosol] + cysteine [extracellular]. MAR05931, encoded by SLC7A9 and SLC7A6 and SLC3A1. PMID 14770309, 14770310.
- arginine [cytosol] + cysteine [extracellular] + Na+ [extracellular] -> arginine [extracellular] + cysteine [cytosol] + Na+ [cytosol]. MAR05868, encoded by SLC7A6. PMID 14770309, 14770310.
- arginine [extracellular] + leucine [cytosol] -> arginine [cytosol] + leucine [extracellular]. MAR05932, encoded by SLC7A9 and SLC7A6 and SLC3A1. PMID 14770309, 14770310.
- arginine [cytosol] + leucine [extracellular] + Na+ [extracellular] -> arginine [extracellular] + leucine [cytosol] + Na+ [cytosol]. MAR05873, encoded by SLC7A6 or SLC7A7 or SLC3A2. PMID 14770309, 14770310.
- arginine [extracellular] + proline [cytosol] -> arginine [cytosol] + proline [extracellular]. MAR05933, encoded by SLC7A9 and SLC7A6 and SLC3A1. PMID 14770309, 14770310.
- arginine [cytosol] + Na+ [extracellular] + proline [extracellular] -> arginine [extracellular] + Na+ [cytosol] + proline [cytosol]. MAR05878, encoded by SLC7A6. PMID 14770309, 14770310.
- arginine [extracellular] + asparagine [cytosol] -> arginine [cytosol] + asparagine [extracellular]. MAR05934, encoded by SLC7A9 and SLC7A6 and SLC3A1. PMID 14770309, 14770310.
- arginine [cytosol] + asparagine [extracellular] + Na+ [extracellular] -> arginine [extracellular] + asparagine [cytosol] + Na+ [cytosol]. MAR05883, encoded by SLC7A6. PMID 14770309, 14770310.
- arginine [extracellular] + valine [cytosol] -> arginine [cytosol] + valine [extracellular]. MAR05935, encoded by SLC7A9 and SLC7A6 and SLC3A1. PMID 14770309, 14770310.
- arginine [cytosol] + Na+ [extracellular] + valine [extracellular] -> arginine [extracellular] + Na+ [cytosol] + valine [cytosol]. MAR05888, encoded by SLC7A6. PMID 14770309, 14770310.
- arginine [extracellular] + threonine [cytosol] -> arginine [cytosol] + threonine [extracellular]. MAR05936, encoded by SLC7A9 and SLC7A6 and SLC3A1. PMID 14770309, 14770310.
- arginine [cytosol] + Na+ [extracellular] + threonine [extracellular] -> arginine [extracellular] + Na+ [cytosol] + threonine [cytosol]. MAR05893, encoded by SLC7A6. PMID 14770309, 14770310.
- arginine [extracellular] + homoserine [cytosol] -> arginine [cytosol] + homoserine [extracellular]. MAR05937, encoded by SLC7A9 and SLC7A6 and SLC3A1. PMID 14770309, 14770310.
- arginine [cytosol] + homoserine [extracellular] + Na+ [extracellular] -> arginine [extracellular] + homoserine [cytosol] + Na+ [cytosol]. MAR05898, encoded by SLC7A6. PMID 14770309, 14770310.
- arginine [extracellular] + isoleucine [cytosol] -> arginine [cytosol] + isoleucine [extracellular]. MAR05938, encoded by SLC7A9 and SLC7A6 and SLC3A1. PMID 14770309, 14770310.
- arginine [cytosol] + isoleucine [extracellular] + Na+ [extracellular] -> arginine [extracellular] + isoleucine [cytosol] + Na+ [cytosol]. MAR05903, encoded by SLC7A6. PMID 14770309, 14770310.
- arginine [extracellular] + Na+ [extracellular] -> arginine [cytosol] + Na+ [cytosol]. MAR08629, no gene assigned.
- arginine [cytosol] + lysine [mitochondria] + H+ [inner mitochondria] -> arginine [mitochondria] + H+ [mitochondria] + lysine [cytosol]. MAR06299, encoded by SLC25A2. PMID 14598172.
- arginine [mitochondria] + lysine [cytosol] + H+ [inner mitochondria] -> arginine [cytosol] + H+ [mitochondria] + lysine [mitochondria]. MAR06300, encoded by SLC25A2. PMID 14598172.
- arginine [cytosol] + ornithine [mitochondria] + H+ [inner mitochondria] -> arginine [mitochondria] + H+ [mitochondria] + ornithine [cytosol]. MAR06308, encoded by SLC25A15 or SLC25A2. PMID 14598172.
- arginine [mitochondria] + ornithine [cytosol] + H+ [inner mitochondria] -> arginine [cytosol] + H+ [mitochondria] + ornithine [mitochondria]. MAR06307, encoded by SLC25A15 or SLC25A2. PMID 14598172.
- arginine [cytosol] + histidine [mitochondria] + H+ [inner mitochondria] -> arginine [mitochondria] + H+ [mitochondria] + histidine [cytosol]. MAR06310, encoded by SLC25A2. PMID 14598172.
- arginine [mitochondria] + H+ [cytosol] + histidine [cytosol] -> arginine [cytosol] + H+ [mitochondria] + histidine [mitochondria]. MAR06309, encoded by SLC25A2. PMID 14598172.
- arginine [cytosol] + citrulline [mitochondria] + H+ [inner mitochondria] -> arginine [mitochondria] + citrulline [cytosol] + H+ [mitochondria]. MAR06312, encoded by SLC25A2. PMID 14598172.
- arginine [mitochondria] + citrulline [cytosol] + H+ [cytosol] -> arginine [cytosol] + citrulline [mitochondria] + H+ [mitochondria]. MAR06311, encoded by SLC25A2. PMID 14598172.
- arginine [cytosol] + H+ [inner mitochondria] -> arginine [mitochondria] + H+ [mitochondria]. MAR06323, encoded by SLC25A15 or SLC25A2. PMID 14598172, 18406340.
- arginine [cytosol] + H+ [mitochondria] <-> arginine [mitochondria] + H+ [cytosol]. Arginine Mitochondrial Transport via Ornithine Carrier (EC 4.3.2.1), encoded by SLC25A15 or SLC25A2. PMID 14598172, 8132483.
- arginine [cytosol] + glutamine [extracellular] + H+ [extracellular] -> arginine [extracellular] + glutamine [cytosol] + H+ [cytosol]. Transport of Glutamine by Y+Lat1 Or Y+Lat2 with Symporter of H, encoded by (SLC7A6 and SLC3A2) or (SLC7A7 and SLC3A2). PMID 11546643, 18195088.
- arginine [extracellular] + chloride [extracellular] + 2 Na+ [extracellular] -> arginine [cytosol] + chloride [cytosol] + 2 Na+ [cytosol]. MAR09592, encoded by SLC6A9 or SLC6A14.
- arginine [cytosol] + histidine [extracellular] + Na+ [extracellular] -> arginine [extracellular] + histidine [cytosol] + Na+ [cytosol]. Transport of L-Histidine by Y+Lat1 Or Y+Lat2 Transporters, encoded by (SLC7A6 and SLC3A2) or (SLC7A7 and SLC3A2). PMID 11546643, 18195088.
- arginine [extracellular] + chloride [extracellular] + Na+ [extracellular] -> arginine [cytosol] + chloride [cytosol] + Na+ [cytosol]. Arginine Transport by B0At3, encoded by CLTRN and SLC6A18.
- arginine [cytosol] + H+ [extracellular] + histidine [extracellular] -> arginine [extracellular] + H+ [cytosol] + histidine [cytosol]. Transport of Histidine by Y+Lat1 Or Y+Lat2 with Symporter of H, encoded by (SLC7A6 and SLC3A2) or (SLC7A7 and SLC3A2). PMID 11546643, 18195088.
- arginine [extracellular] + putrescine [cytosol] -> arginine [cytosol] + putrescine [extracellular]. Putrescine Export via Putrescine/Arginine Antiporter (EC 3.6.3.44), encoded by SLC7A7 and SLC3A2.
- arginine [cytosol] + H+ [extracellular] + leucine [extracellular] -> arginine [extracellular] + H+ [cytosol] + leucine [cytosol]. Transport of Leucine by Y+Lat1 Or Y+Lat2 with Symporter of H, encoded by (SLC7A6 and SLC3A2) or (SLC7A7 and SLC3A2). PMID 11546643, 18195088.
- arginine [extracellular] + N1-acetylspermidine [cytosol] -> arginine [cytosol] + N1-acetylspermidine [extracellular]. Transport by Y+Lat-2 into Extracellular Space, encoded by SLC7A6 and SLC3A2. PMID 18660501.
- arginine [cytosol] + H+ [extracellular] + methionine [extracellular] -> arginine [extracellular] + H+ [cytosol] + methionine [cytosol]. Transport of Methionine by Y+Lat1 Or Y+Lat2 with Symporter of H, encoded by (SLC7A6 and SLC3A2) or (SLC7A7 and SLC3A2). PMID 11546643, 18195088.
- methionine [cytosol] -> methionine [extracellular]. MAR05073, encoded by (SLC7A8 and SLC3A2) or SLC7A2 or SLC7A5 or SLC36A1 or SLC7A1 or SLC43A1 or SLC7A7 or SLC7A3 or SLC43A2. PMID 12930836, 16288981, 911815, 10049700, 10574970, 11389679, 11557028, 11564694, 12824232, 14574404.
- methionine [extracellular] + Na+ [extracellular] -> methionine [cytosol] + Na+ [cytosol]. MAR05324, encoded by SLC6A15 or SLC38A1 or SLC38A2 or SLC38A4 or SLC6A19 or SLC22A5. PMID 12845534.
- glycine [cytosol] + methionine [extracellular] <-> glycine [extracellular] + methionine [cytosol]. MAR05461, encoded by SLC7A5. PMID 14770309, 14770310.
- glycine [extracellular] -> glycine [cytosol]. MAR05076, encoded by (SLC7A8 and SLC3A2) or SLC7A2 or SLC7A5 or SLC36A1 or SLC7A10 or SLC7A1 or SLC43A1 or SLC7A7 or SLC6A18 or SLC7A3 or SLC43A2. PMID 12930836, 16288981, 911815, 10049700, 10574970, 11389679, 11557028, 11564694, 12824232, 14574404.
- glutamine [cytosol] + glycine [extracellular] <-> glutamine [extracellular] + glycine [cytosol]. MAR05459, encoded by SLC7A5. PMID 14770309, 14770310.
- glutamine [cytosol] <-> glutamine [extracellular]. MAR05078, encoded by (SLC7A8 and SLC3A2) or SLC7A2 or SLC7A5 or SLC36A1 or SLC7A1 or SLC43A1 or SLC7A7 or SLC7A3 or SLC43A2. PMID 12930836, 16288981, 911815, 10049700, 10574970, 11389679, 11557028, 11564694, 12824232, 14574404.
- glutamine [extracellular] + Na+ [extracellular] -> glutamine [cytosol] + Na+ [cytosol]. MAR05308, encoded by SLC6A15 or SLC1A5 or SLC38A1 or SLC38A2 or SLC38A4 or SLC6A19. PMID 12845534, 10823827, 11452978, 15632147.
- glutamine [cytosol] + serine [extracellular] <-> glutamine [extracellular] + serine [cytosol]. MAR05487, encoded by SLC7A5 or SLC7A10 or SLC3A2. PMID 14770309, 14770310.
- glutamine [cytosol] + methionine [extracellular] <-> glutamine [extracellular] + methionine [cytosol]. MAR05488, encoded by SLC7A5. PMID 14770309, 14770310.
- glutamine [cytosol] + tryptophan [extracellular] <-> glutamine [extracellular] + tryptophan [cytosol]. MAR05489, encoded by SLC7A5. PMID 14770309, 14770310.
- glutamine [cytosol] + phenylalanine [extracellular] <-> glutamine [extracellular] + phenylalanine [cytosol]. MAR05490, encoded by SLC7A5. PMID 14770309, 14770310.
- glutamine [cytosol] + tyrosine [extracellular] <-> glutamine [extracellular] + tyrosine [cytosol]. MAR05491, encoded by SLC7A5. PMID 14770309, 14770310.
- cysteine [cytosol] + glutamine [extracellular] <-> cysteine [extracellular] + glutamine [cytosol]. MAR05492, encoded by (SLC7A10 and SLC3A2) or (SLC7A5 and SLC3A2). PMID 14770309, 14770310.
- cysteine [extracellular] -> cysteine [cytosol]. MAR05084, encoded by (SLC7A8 and SLC3A2) or SLC7A2 or SLC7A5 or SLC36A1 or SLC7A10 or SLC7A1 or SLC43A1 or SLC7A7 or SLC7A3 or SLC43A2. PMID 12930836, 16288981, 911815, 10049700, 10574970, 11389679, 11557028, 11564694, 12824232, 14574404.
- cysteine [cytosol] + glycine [extracellular] <-> cysteine [extracellular] + glycine [cytosol]. MAR05465, encoded by (SLC7A8 and SLC3A2) or SLC7A5. PMID 14770309, 14770310.
- cysteine [cytosol] + serine [extracellular] <-> cysteine [extracellular] + serine [cytosol]. MAR05504, encoded by SLC7A5. PMID 14770309, 14770310.
- cysteine [cytosol] + methionine [extracellular] <-> cysteine [extracellular] + methionine [cytosol]. MAR05515, encoded by SLC7A5. PMID 14770309, 14770310.
- cysteine [cytosol] + tryptophan [extracellular] <-> cysteine [extracellular] + tryptophan [cytosol]. MAR05525, encoded by SLC7A5. PMID 14770309, 14770310.
- cysteine [cytosol] + phenylalanine [extracellular] <-> cysteine [extracellular] + phenylalanine [cytosol]. MAR05534, encoded by SLC7A5 or ABCA1. PMID 14770309, 14770310.
- cysteine [cytosol] + tyrosine [extracellular] <-> cysteine [extracellular] + tyrosine [cytosol]. MAR05542, encoded by SLC7A5. PMID 14770309, 14770310.
- cysteine [extracellular] + leucine [cytosol] -> cysteine [cytosol] + leucine [extracellular]. MAR05550, encoded by SLC7A9 and SLC3A1. PMID 14770309, 14770310.
- cysteine [cytosol] + proline [extracellular] <-> cysteine [extracellular] + proline [cytosol]. MAR05551, encoded by SLC7A5. PMID 14770309, 14770310.
- asparagine [cytosol] + cysteine [extracellular] <-> asparagine [extracellular] + cysteine [cytosol]. MAR05552, encoded by SLC7A5. PMID 14770309, 14770310.
- asparagine [extracellular] -> asparagine [cytosol]. MAR05088, encoded by (SLC7A8 and SLC3A2) or SLC7A2 or SLC7A5 or SLC36A1 or SLC7A1 or SLC43A1 or SLC7A7 or SLC7A3 or SLC43A2. PMID 12930836, 16288981, 911815, 10049700, 10574970, 11389679, 11557028, 11564694, 12824232, 14574404.
- asparagine [cytosol] + glycine [extracellular] <-> asparagine [extracellular] + glycine [cytosol]. MAR05468, encoded by SLC7A5. PMID 14770309, 14770310.
- asparagine [extracellular] + Na+ [extracellular] -> asparagine [cytosol] + Na+ [cytosol]. MAR05311, encoded by SLC6A15 or SLC38A1 or SLC38A2 or SLC38A4. PMID 12845534, 10823827, 11452978, 15632147.
- asparagine [cytosol] + glutamine [extracellular] <-> asparagine [extracellular] + glutamine [cytosol]. MAR05495, encoded by SLC7A5. PMID 14770309, 14770310.
- asparagine [extracellular] + H+ [cytosol] + 2 Na+ [extracellular] -> asparagine [cytosol] + H+ [extracellular] + 2 Na+ [cytosol]. MAR05313, encoded by SLC38A5 or SLC38A3.
- asparagine [cytosol] + serine [extracellular] <-> asparagine [extracellular] + serine [cytosol]. MAR05507, encoded by SLC7A5. PMID 14770309, 14770310.
- asparagine [cytosol] + methionine [extracellular] <-> asparagine [extracellular] + methionine [cytosol]. MAR05518, encoded by SLC7A5. PMID 14770309, 14770310.
- asparagine [cytosol] + tryptophan [extracellular] <-> asparagine [extracellular] + tryptophan [cytosol]. MAR05528, encoded by SLC7A5 or ABCA1. PMID 14770309, 14770310.
- asparagine [cytosol] + phenylalanine [extracellular] <-> asparagine [extracellular] + phenylalanine [cytosol]. MAR05537, encoded by SLC7A5 or ABCA1. PMID 14770309, 14770310.
- asparagine [cytosol] + tyrosine [extracellular] <-> asparagine [extracellular] + tyrosine [cytosol]. MAR05545, encoded by SLC7A5. PMID 14770309, 14770310.
- asparagine [cytosol] + leucine [extracellular] <-> asparagine [extracellular] + leucine [cytosol]. MAR05558, encoded by SLC7A5. PMID 14770309, 14770310.
- asparagine [cytosol] + proline [extracellular] <-> asparagine [extracellular] + proline [cytosol]. MAR05563, encoded by SLC7A5. PMID 14770309, 14770310.
- asparagine [cytosol] + valine [extracellular] <-> asparagine [extracellular] + valine [cytosol]. MAR05568, encoded by SLC7A5. PMID 14770309, 14770310.
- asparagine [cytosol] + threonine [extracellular] <-> asparagine [extracellular] + threonine [cytosol]. MAR05569, encoded by SLC7A5. PMID 14770309, 14770310.
- asparagine [cytosol] + homoserine [extracellular] <-> asparagine [extracellular] + homoserine [cytosol]. MAR05570, encoded by SLC7A5. PMID 14770309, 14770310.
- asparagine [cytosol] + isoleucine [extracellular] <-> asparagine [extracellular] + isoleucine [cytosol]. MAR05571, encoded by SLC7A5. PMID 14770309, 14770310.
- asparagine [extracellular] + glycine [cytosol] + Na+ [extracellular] -> asparagine [cytosol] + glycine [extracellular] + Na+ [cytosol]. MAR05752, encoded by SLC7A6. PMID 14770309, 14770310.
- asparagine [cytosol] + glycine [extracellular] + Na+ [extracellular] -> asparagine [extracellular] + glycine [cytosol] + Na+ [cytosol]. MAR05597, encoded by SLC7A6 or SLC7A5. PMID 14770309, 14770310.
- asparagine [extracellular] + glutamine [cytosol] + Na+ [extracellular] -> asparagine [cytosol] + glutamine [extracellular] + Na+ [cytosol]. MAR05754, encoded by SLC7A6 or SLC1A5. PMID 14770309, 14770310.
- asparagine [cytosol] + glutamine [extracellular] + Na+ [extracellular] -> asparagine [extracellular] + glutamine [cytosol] + Na+ [cytosol]. MAR05627, encoded by SLC7A6 or SLC1A5. PMID 14770309, 14770310.
- asparagine [extracellular] + Na+ [extracellular] + serine [cytosol] -> asparagine [cytosol] + Na+ [cytosol] + serine [extracellular]. MAR05755, encoded by SLC7A6 or SLC1A5. PMID 14770309, 14770310.
- asparagine [cytosol] + Na+ [extracellular] + serine [extracellular] -> asparagine [extracellular] + Na+ [cytosol] + serine [cytosol]. MAR05642, encoded by SLC7A6 or SLC1A5. PMID 14770309, 14770310.
- asparagine [extracellular] + methionine [cytosol] + Na+ [extracellular] -> asparagine [cytosol] + methionine [extracellular] + Na+ [cytosol]. MAR05756, encoded by SLC7A6. PMID 14770309, 14770310.
- asparagine [cytosol] + methionine [extracellular] + Na+ [extracellular] -> asparagine [extracellular] + methionine [cytosol] + Na+ [cytosol]. MAR05657, encoded by SLC7A6 or SLC7A5. PMID 14770309, 14770310.
- asparagine [extracellular] + Na+ [extracellular] + tryptophan [cytosol] -> asparagine [cytosol] + Na+ [cytosol] + tryptophan [extracellular]. MAR05757, encoded by SLC7A6. PMID 14770309, 14770310.
- asparagine [cytosol] + Na+ [extracellular] + tryptophan [extracellular] -> asparagine [extracellular] + Na+ [cytosol] + tryptophan [cytosol]. MAR05672, encoded by SLC7A6 or SLC7A5. PMID 14770309, 14770310.
- asparagine [extracellular] + Na+ [extracellular] + phenylalanine [cytosol] -> asparagine [cytosol] + Na+ [cytosol] + phenylalanine [extracellular]. MAR05758, encoded by SLC7A6. PMID 14770309, 14770310.
- asparagine [cytosol] + Na+ [extracellular] + phenylalanine [extracellular] -> asparagine [extracellular] + Na+ [cytosol] + phenylalanine [cytosol]. MAR05687, encoded by SLC7A6. PMID 14770309, 14770310.
- asparagine [extracellular] + Na+ [extracellular] + tyrosine [cytosol] -> asparagine [cytosol] + Na+ [cytosol] + tyrosine [extracellular]. MAR05759, encoded by SLC7A6. PMID 14770309, 14770310.
- asparagine [cytosol] + Na+ [extracellular] + tyrosine [extracellular] -> asparagine [extracellular] + Na+ [cytosol] + tyrosine [cytosol]. MAR05702, encoded by SLC7A6. PMID 14770309, 14770310.
- asparagine [extracellular] + cysteine [cytosol] + Na+ [extracellular] -> asparagine [cytosol] + cysteine [extracellular] + Na+ [cytosol]. MAR05760, encoded by SLC7A6 or SLC1A5. PMID 14770309, 14770310.
- asparagine [cytosol] + cysteine [extracellular] + Na+ [extracellular] -> asparagine [extracellular] + cysteine [cytosol] + Na+ [cytosol]. MAR05717, encoded by SLC7A6 or SLC1A5 or SLC1A4. PMID 14770309, 14770310.
- asparagine [extracellular] + leucine [cytosol] + Na+ [extracellular] -> asparagine [cytosol] + leucine [extracellular] + Na+ [cytosol]. MAR05761, encoded by SLC7A6. PMID 14770309, 14770310.
- asparagine [cytosol] + leucine [extracellular] + Na+ [extracellular] -> asparagine [extracellular] + leucine [cytosol] + Na+ [cytosol]. MAR05732, encoded by SLC7A6. PMID 14770309, 14770310.
- asparagine [extracellular] + Na+ [extracellular] + proline [cytosol] -> asparagine [cytosol] + Na+ [cytosol] + proline [extracellular]. MAR05762, encoded by SLC7A6. PMID 14770309, 14770310.
- asparagine [cytosol] + Na+ [extracellular] + proline [extracellular] -> asparagine [extracellular] + Na+ [cytosol] + proline [cytosol]. MAR05747, encoded by SLC7A6. PMID 14770309, 14770310.
- asparagine [extracellular] + Na+ [extracellular] + valine [cytosol] -> asparagine [cytosol] + Na+ [cytosol] + valine [extracellular]. MAR05763, encoded by SLC7A6. PMID 14770309, 14770310.
- asparagine [cytosol] + Na+ [extracellular] + valine [extracellular] -> asparagine [extracellular] + Na+ [cytosol] + valine [cytosol]. MAR05778, encoded by SLC7A6. PMID 14770309, 14770310.
- asparagine [extracellular] + Na+ [extracellular] + threonine [cytosol] -> asparagine [cytosol] + Na+ [cytosol] + threonine [extracellular]. MAR05764, encoded by SLC7A6 or SLC1A5. PMID 14770309, 14770310.
- asparagine [cytosol] + Na+ [extracellular] + threonine [extracellular] -> asparagine [extracellular] + Na+ [cytosol] + threonine [cytosol]. MAR05793, encoded by SLC7A6 or SLC1A5. PMID 14770309, 14770310.
- asparagine [extracellular] + homoserine [cytosol] + Na+ [extracellular] -> asparagine [cytosol] + homoserine [extracellular] + Na+ [cytosol]. MAR05765, encoded by SLC7A6. PMID 14770309, 14770310.
- asparagine [cytosol] + homoserine [extracellular] + Na+ [extracellular] -> asparagine [extracellular] + homoserine [cytosol] + Na+ [cytosol]. MAR05808, encoded by SLC7A6. PMID 14770309, 14770310.
- asparagine [extracellular] + isoleucine [cytosol] + Na+ [extracellular] -> asparagine [cytosol] + isoleucine [extracellular] + Na+ [cytosol]. MAR05766, encoded by SLC7A6. PMID 14770309, 14770310.
- asparagine [cytosol] + isoleucine [extracellular] + Na+ [extracellular] -> asparagine [extracellular] + isoleucine [cytosol] + Na+ [cytosol]. MAR05823, encoded by SLC7A6. PMID 14770309, 14770310.
- asparagine [extracellular] + lysine [cytosol] + Na+ [extracellular] -> asparagine [cytosol] + lysine [extracellular] + Na+ [cytosol]. MAR05882, encoded by SLC7A6. PMID 14770309, 14770310.
- asparagine [cytosol] + lysine [extracellular] -> asparagine [extracellular] + lysine [cytosol]. MAR05918, encoded by SLC7A9 and SLC7A6 and SLC3A1. PMID 14770309, 14770310.
- asparagine [extracellular] + Na+ [extracellular] + ornithine [cytosol] -> asparagine [cytosol] + Na+ [cytosol] + ornithine [extracellular]. MAR05884, encoded by SLC7A6. PMID 14770309, 14770310.
- asparagine [cytosol] + ornithine [extracellular] -> asparagine [extracellular] + ornithine [cytosol]. MAR05950, encoded by SLC7A9 and SLC7A6 and SLC3A1. PMID 14770309, 14770310.
- asparagine [extracellular] + histidine [cytosol] + Na+ [extracellular] -> asparagine [cytosol] + histidine [extracellular] + Na+ [cytosol]. MAR05885, encoded by SLC7A6. PMID 14770309, 14770310.
- asparagine [cytosol] + histidine [extracellular] -> asparagine [extracellular] + histidine [cytosol]. MAR05966, encoded by SLC7A9 and SLC7A6 and SLC3A1. PMID 14770309, 14770310.
- asparagine [extracellular] + citrulline [cytosol] + Na+ [extracellular] -> asparagine [cytosol] + citrulline [extracellular] + Na+ [cytosol]. MAR05886, encoded by SLC7A6. PMID 14770309, 14770310.
- asparagine [cytosol] + citrulline [extracellular] -> asparagine [extracellular] + citrulline [cytosol]. MAR05982, encoded by SLC7A9 and SLC7A6 and SLC3A1. PMID 14770309, 14770310.
- asparagine [extracellular] + H+ [cytosol] + Na+ [extracellular] -> asparagine [cytosol] + H+ [extracellular] + Na+ [cytosol]. MAR06382, encoded by SLC38A5 or SLC38A1 or SLC38A2 or SLC38A4. PMID 12845534.
- asparagine [cytosol] -> asparagine [mitochondria]. MAR05096, no gene assigned. PMID 11452978.
- asparagine [extracellular] + chloride [extracellular] + 2 Na+ [extracellular] -> asparagine [cytosol] + chloride [cytosol] + 2 Na+ [cytosol]. Transport of L-Asparagine by Atb0 Transporter, encoded by SLC6A14. PMID 18195088.
- asparagine [extracellular] + chloride [extracellular] + Na+ [extracellular] -> asparagine [cytosol] + chloride [cytosol] + Na+ [cytosol]. Asparagine Transport by B0At3, encoded by CLTRN and SLC6A18.
- citrulline [cytosol] <-> citrulline [extracellular]. MAR04849, encoded by SLC7A2. PMID 14770310, 11004451, 15465786, 16082501, 17466261, 7718542, 10049700, 10072483, 10391915, 10574970, 11311135, 11389679, 11557028, 11564694, 11742812, 11827462, 12117417, 12824232, 14574404, 7690540, 9751058, 9759917, 12883891, 16288981, 1904693, 4424190, 6432599, 9868191.
- citrulline [extracellular] + H+ [extracellular] + ornithine [cytosol] -> citrulline [cytosol] + H+ [cytosol] + ornithine [extracellular]. MAR04995, no gene assigned. PMID 14770309, 14770310.
- citrulline [cytosol] + lysine [extracellular] <-> citrulline [extracellular] + lysine [cytosol]. MAR05581, encoded by SLC7A6 or SLC7A5. PMID 14770309, 14770310.
- citrulline [cytosol] + histidine [extracellular] <-> citrulline [extracellular] + histidine [cytosol]. MAR05586, encoded by SLC7A6 or SLC7A5. PMID 14770309, 14770310.
- citrulline [extracellular] + glycine [cytosol] -> citrulline [cytosol] + glycine [extracellular]. MAR05971, encoded by SLC7A9 and SLC7A6 and SLC3A1. PMID 14770309, 14770310.
- citrulline [cytosol] + glycine [extracellular] + Na+ [extracellular] -> citrulline [extracellular] + glycine [cytosol] + Na+ [cytosol]. MAR05831, encoded by SLC7A6. PMID 14770309, 14770310.
- citrulline [extracellular] + glutamine [cytosol] -> citrulline [cytosol] + glutamine [extracellular]. MAR05973, encoded by SLC7A9 and SLC7A6 and SLC3A1. PMID 14770309, 14770310.
- citrulline [cytosol] + glutamine [extracellular] + Na+ [extracellular] -> citrulline [extracellular] + glutamine [cytosol] + Na+ [cytosol]. MAR05841, encoded by SLC7A6. PMID 14770309, 14770310.
- citrulline [extracellular] + serine [cytosol] -> citrulline [cytosol] + serine [extracellular]. MAR05974, encoded by SLC7A9 and SLC7A6 and SLC3A1. PMID 14770309, 14770310.
- citrulline [cytosol] + Na+ [extracellular] + serine [extracellular] -> citrulline [extracellular] + Na+ [cytosol] + serine [cytosol]. MAR05846, encoded by SLC7A6. PMID 14770309, 14770310.
- citrulline [extracellular] + methionine [cytosol] -> citrulline [cytosol] + methionine [extracellular]. MAR05975, encoded by SLC7A9 and SLC7A6 and SLC3A1. PMID 14770309, 14770310.
- citrulline [cytosol] + methionine [extracellular] + Na+ [extracellular] -> citrulline [extracellular] + methionine [cytosol] + Na+ [cytosol]. MAR05851, encoded by SLC7A6. PMID 14770309, 14770310.
- citrulline [extracellular] + tryptophan [cytosol] -> citrulline [cytosol] + tryptophan [extracellular]. MAR05976, encoded by SLC7A9 and SLC7A6 and SLC3A1. PMID 14770309, 14770310.

Subsystem: Transport reactions